Pathway: Nitrogen cycle - Acidovorax sp. DW039
KEGG pathway aciq01310
Organism: Acidovorax sp. DW039 (Prokaryotes > Bacteria > Betaproteobacteria > Acidovorax)
Derived from the reference map by orthology, which does not show that the pathway is active here.
Class: Pathway map

Denitrification, nitrate => nitrogen (module M00529, complete in this genome):
1) Nitrate => Nitrite. Nitrite + Acceptor + H2O <=> Nitrate + Reduced acceptor (R00798, EC 1.7.99.-). Catalysed by nitrate reductase / nitrite oxidoreductase, alpha subunit: ACDW_05520; nitrate reductase / nitrite oxidoreductase, beta subunit: narH (ACDW_05530); assimilatory nitrate reductase catalytic subunit: ACDW_17960; nitrate reductase gamma subunit: narI (ACDW_05550).
2) Nitrite => Nitric oxide. Nitric oxide + H2O + Ferricytochrome c <=> Nitrite + Ferrocytochrome c + H+ (R00783, EC 1.7.2.1). Catalysed by nitrite reductase (NO-forming) / hydroxylamine reductase: ACDW_24450. Alternatively: Nitric oxide + H2O + Oxidized azurin <=> Nitrite + Reduced azurin + H+ (R00785, EC 1.7.2.1). Catalysed by nitrite reductase (NO-forming) / hydroxylamine reductase: ACDW_24450.
3) Nitric oxide => Nitrous oxide. 2 Nitric oxide + 2 Ferrocytochrome c + 2 H+ <=> Nitrous oxide + 2 Ferricytochrome c + H2O (R00294, EC 1.7.2.5). Catalysed by nitric oxide reductase subunit C: ACDW_07450; nitric oxide reductase subunit B: ACDW_07440.
4) Nitrous oxide => Nitrogen. Nitrogen + 2 Ferricytochrome c + H2O <=> Nitrous oxide + 2 Ferrocytochrome c + 2 H+ (R02804, EC 1.7.2.4). Catalysed by nitrous-oxide reductase: ACDW_16180.

Dissimilatory nitrate reduction, nitrate => ammonia (module M00530, partly present):
1) Nitrate => Nitrite. Reaction R00798 (ACDW_05520, narH, ACDW_17960, narI), as in step 1 of module M00529. Alternatively: Nitrate + Hydroquinone <=> Nitrite + Quinone + H2O (R09497, EC 1.7.5.1). Catalysed by nitrate reductase / nitrite oxidoreductase, alpha subunit: ACDW_05520; nitrate reductase / nitrite oxidoreductase, beta subunit: narH; nitrate reductase gamma subunit: narI.
2) Nitrite => Ammonia. Ammonia + 3 NAD+ + 2 H2O <=> Nitrite + 3 NADH + 3 H+ (R00787, EC 1.7.1.4). Catalysed by nitrite reductase [NAD(P)H] small subunit: nirD (ACDW_17970); nitrite reductase [NAD(P)H] large subunit: ACDW_17990.

Modules complete in this genome:
  Denitrification, nitrate => nitrogen (M00529)
  Assimilatory nitrate reduction, nitrate => ammonia (M00531)
